AGORA2 Bacteroides nov ERR1022361, a genome-scale metabolic model of Bacteroides nov ERR1022361: subsystems with one or two reactions

1. 3-Hydroxypropionyl-CoA hydro-lyase
   3-hydroxypropanoyl-CoA(4-) <=> H2O + acryloyl-CoA(4-)  (cytosol)
   Genes: ERR1022361.contigs.RAST.CDS.2163
Subsystem: Carbon fixation pathways in prokaryotes

1. 4-Nitrophenyl phosphate phosphohydrolase, EC 3.1.3.1, 3.1.3.2, 3.1.3.41
   4-nitrophenyl phosphate(2-) + H2O => H+ + phosphate + 4-Hydroxynitrobenzene, p-Nitrophenol  (cytosol)
   Genes: ERR1022361.contigs.RAST.CDS.1335 or ERR1022361.contigs.RAST.CDS.3360 or ERR1022361.contigs.RAST.CDS.524
Subsystem: Aminobenzoate degradation

1. Alanyl Aminopeptidase (Cys-Gly), EC 3.4.11.1, 3.4.11.2, 3.4.11.23, 3.4.13.-, 3.4.13.18
   L-cysteinylglycine + H2O => L-cysteine + Glycine  (cytosol)
   Genes: (ERR1022361.contigs.RAST.CDS.1790 or ERR1022361.contigs.RAST.CDS.372) or (ERR1022361.contigs.RAST.CDS.1924 or ERR1022361.contigs.RAST.CDS.2624)
2. glutathione disulfide reductase, EC 1.8.1.7
   2 Reduced glutathione + NADP+ <=> Oxidized glutathione + H+ + NADPH  (cytosol)
Subsystem: Glutathione metabolism

1. Aspartate 1-Decarboxylase, EC 4.1.1.11, 4.1.1.15
   L-aspartate + H+ => beta-alanine + CO2  (cytosol)
   Genes: ERR1022361.contigs.RAST.CDS.1151
Subsystem: Beta-alanine metabolism

1. Butyrate kinase, reversible, EC 2.7.2.7
   ATP + Butyrate <=> ADP + Butanoyl phosphate  (cytosol)
   Genes: ERR1022361.contigs.RAST.CDS.1431
2. Phosphate butyryltransferase (EC 2.3.1.19)
   Butanoyl-CoA + phosphate <=> Butanoyl phosphate + CoA  (cytosol)
   Genes: ERR1022361.contigs.RAST.CDS.1432
Subsystem: Butanoate metabolism

1. 4-carboxymuconolactone decarboxylase, EC 4.1.1.44
   2-Carboxy-2,5-dihydro-5-oxofuran-2-acetate + H+ => 5-Oxo-4,5-dihydrofuran-2-acetate + CO2  (cytosol)
   Genes: ERR1022361.contigs.RAST.CDS.1445 or ERR1022361.contigs.RAST.CDS.876
Subsystem: Benzoate degradation

1. Glucose-1-Phosphate Thymidylyltransferase, EC 2.7.7.24
   dTTP + D-Glucose 1-phosphate + H+ => dTDP-glucose(2-) + Diphosphate  (cytosol)
   Genes: ERR1022361.contigs.RAST.CDS.2687
2. DTDPglucose 4, 6-Dehydratase, EC 4.2.1.46
   dTDP-glucose(2-) => dTDP-4-dehydro-6-deoxy-alpha-D-glucose(2-) + H2O  (cytosol)
   Genes: ERR1022361.contigs.RAST.CDS.1304
Subsystem: Nucleotide sugar metabolism

1. Glutamyl-tRNA synthetase, EC 6.1.1.17
   ATP + L-glutamate + tRNA (Glu) => AMP + L-Glutamyl-tRNA(Glu) + Diphosphate  (cytosol)
   Genes: ERR1022361.contigs.RAST.CDS.830
Subsystem: tRNA Charging

1. GTP Cyclohydrolase I, EC 3.5.4.16
   GTP + H2O => 7,8-dihydroneopterin 3-triphosphate(4-) + Formate + H+  (cytosol)
   Genes: ERR1022361.contigs.RAST.CDS.1057
Subsystem: Tetrahydrobiopterin metabolism

1. Carboxylic Acid Dissociation, EC 4.2.1.1
   CO2 + H2O <=> H+ + Bicarbonate  (cytosol)
   Genes: ERR1022361.contigs.RAST.CDS.1401
Subsystem: Miscellaneous

1. Isopentenyl-Diphosphate D-Isomerase, EC 5.3.3.2
   Isopentenyl diphosphate <=> Dimethylallyl diphosphate  (cytosol)
   Genes: ERR1022361.contigs.RAST.CDS.1258
Subsystem: Squalene and cholesterol synthesis

1. Phosphoglycolate Phosphatase, EC 3.1.3.18
   2-phosphonatoglycolate(3-) + H2O => glycolate + phosphate  (cytosol)
   Genes: ERR1022361.contigs.RAST.CDS.1067 or ERR1022361.contigs.RAST.CDS.2582 or ERR1022361.contigs.RAST.CDS.2738
Subsystem: Glyoxylate and dicarboxylate metabolism

1. Inorganic Diphosphatase, EC 3.6.1.1
   H2O + Diphosphate => H+ + 2 phosphate  (cytosol)
2. Inorganic Triphosphatase, EC 3.6.1.25
   H2O + triphosphate(5-) => H+ + phosphate + Diphosphate  (cytosol)
Subsystem: Oxidative phosphorylation

1. NADPH protein-disulfide oxidoreductase
   NADP+ + Protein dithiol <=> H+ + NADPH + Protein disulfide  (cytosol)
   Genes: ERR1022361.contigs.RAST.CDS.1007
Subsystem: Others

1. Sulfate adenyltransferase, EC 2.7.7.4
   ATP + GTP + H2O + sulfate => 5-adenylyl sulfate(2-) + GDP + phosphate + Diphosphate  (cytosol)
   Genes: ERR1022361.contigs.RAST.CDS.3291 and ERR1022361.contigs.RAST.CDS.3290
2. Thioredoxin reductase (EC 1.8.1.9)
   H+ + NADPH + Oxidized thioredoxin <=> NADP+ + Reduced thioredoxin  (cytosol)
   Genes: ERR1022361.contigs.RAST.CDS.807
Subsystem: Sulfur metabolism